A KEGG organism pathway
Organism: Bifidobacterium breve S27 (Prokaryotes > Bacteria > Actinomycetota > Bifidobacterium)
Projected from a reference pathway through KEGG orthologs, so not all of it need apply to this organism.

Reactions:
  D-Fructose => D-Fructose 6-phosphate. ATP + D-Fructose <=> ADP + D-Fructose 6-phosphate (R00760, EC 2.7.1.4). Catalysed by fructokinase: BS27_1275.
  D-Fructose 1,6-bisphosphate <=> D-Glyceraldehyde 3-phosphate. D-Fructose 1,6-bisphosphate <=> Glycerone phosphate + D-Glyceraldehyde 3-phosphate (R01068, EC 4.1.2.13). Catalysed by fructose-bisphosphate aldolase, class II: fba (BS27_0106).
  D-Glyceraldehyde 3-phosphate <=> Glycerone phosphate (R01015, EC 5.3.1.1). Catalysed by triosephosphate isomerase (TIM): tpi (BS27_0997).
  D-Fructose 1-phosphate <=> Glycerone phosphate + D-Glyceraldehyde (R02568, EC 4.1.2.13). Catalysed by fructose-bisphosphate aldolase, class II: fba.
  D-Fructose => D-Fructose 1-phosphate. Protein N(pi)-phospho-L-histidine + D-Fructose <=> Protein histidine + D-Fructose 1-phosphate (R03232, EC 2.7.1.202). Catalysed by fructose PTS system EIIA component: BS27_1405; fructose PTS system EIIB component: BS27_1404; fructose PTS system EIIBC or EIIC component: BS27_1403.
  D-Allulose 6-phosphate <=> D-Fructose 6-phosphate (R09031, EC 5.1.3.-). Catalysed by D-allulose-6-phosphate 3-epimerase: rpe2 (BS27_1402).
  L-Fuconate => 2-Dehydro-3-deoxy-L-fuconate. L-Fuconate <=> 2-Dehydro-3-deoxy-L-fuconate + H2O (R03688, EC 4.2.1.68). Catalysed by L-fuconate dehydratase: BS27_1737.

Name of this pathway: Fructose and mannose metabolism - Bifidobacterium breve S27
KEGG pathway bbrs00051
Class: Metabolism > Carbohydrate metabolism
